Metabolic pathways - Yersinia pestis KIM10+ (biovar Mediaevalis) (part 5 of 8)
KEGG pathway ypk01100
Organism: Yersinia pestis KIM10+ (biovar Mediaevalis) (Prokaryotes > Bacteria > Enterobacteria > Yersinia)
Genes are placed on KEGG's reference pathway by orthology. The organism may not use every step.

[Adenine ribonucleotide degradation, AMP => Urate (module M00958, partly present)]
Step 5: Inosine <=> Hypoxanthine. Inosine + Orthophosphate <=> Hypoxanthine + alpha-D-Ribose 1-phosphate (R01863, EC 2.4.2.1). Catalysed by purine-nucleoside phosphorylase: deoD (y3740); purine-nucleoside/S-methyl-5'-thioadenosine phosphorylase / adenosine deaminase: y0913; purine/pyrimidine-nucleoside phosphorylase: y0973.
Step 6: Hypoxanthine <=> Xanthine. Reaction R01768 or R01769. No gene is listed for this step.
Step 7: Xanthine <=> Urate. Reaction R02103 or R02107. No gene is listed for this step.

[GABA (gamma-Aminobutyrate) shunt (module M00027, partly present)]
Step 1: L-Glutamate <=> 4-Aminobutanoate. Reaction R00261. No gene is listed for this step.
Step 2: 4-Aminobutanoate <=> Succinate semialdehyde. 4-Aminobutanoate + 2-Oxoglutarate <=> Succinate semialdehyde + L-Glutamate (R01648, EC 2.6.1.19). Catalysed by 4-aminobutyrate aminotransferase: goaG (y1390).
Step 3: Succinate semialdehyde <=> Succinate. Succinate semialdehyde + NAD+ + H2O <=> Succinate + NADH + H+ (R00713, EC 1.2.1.16). Catalysed by succinate-semialdehyde dehydrogenase / glutarate-semialdehyde dehydrogenase: gabD (y0176), gabD (y2894). Alternatively: Succinate semialdehyde + NADP+ + H2O <=> Succinate + NADPH + H+ (R00714, EC 1.2.1.16, 1.2.1.79). Catalysed by succinate-semialdehyde dehydrogenase / glutarate-semialdehyde dehydrogenase: gabD.

[Polyamine biosynthesis, arginine => agmatine => putrescine => spermidine (module M00133, partly present)]
Step 1: L-Arginine <=> Agmatine. L-Arginine <=> Agmatine + CO2 (R00566, EC 4.1.1.19). Catalysed by arginine decarboxylase: adiA (y2987); arginine decarboxylase: speA (y3313).
Step 2: Agmatine <=> Putrescine. Reaction R01157. No gene is listed for this step.
Step 3: New starting compound: S-Adenosyl-L-methionine <=> S-Adenosylmethioninamine. S-Adenosyl-L-methionine + H+ <=> S-Adenosylmethioninamine + CO2 (R00178, EC 4.1.1.50). Catalysed by S-adenosylmethionine decarboxylase: speD (y0774).
Step 4: S-Adenosylmethioninamine + Putrescine <=> Spermidine. S-Adenosylmethioninamine + Putrescine <=> 5'-Methylthioadenosine + Spermidine (R01920, EC 2.5.1.16). Catalysed by spermidine synthase: speE (y0775).

[C1-unit interconversion, prokaryotes (module M00140, partly present)]
Step 1: Tetrahydrofolate <=> 5,10-Methylenetetrahydrofolate. 5,10-Methylenetetrahydrofolate + Glycine + H2O <=> Tetrahydrofolate + L-Serine (R00945, EC 2.1.2.1). Catalysed by glycine hydroxymethyltransferase: glyA (y1322).
Step 2: 5,10-Methylenetetrahydrofolate <=> 5,10-Methenyltetrahydrofolate. 5,10-Methylenetetrahydrofolate + NADP+ <=> 5,10-Methenyltetrahydrofolate + NADPH (R01220, EC 1.5.1.5). Catalysed by methylenetetrahydrofolate dehydrogenase (NADP+) / methenyltetrahydrofolate cyclohydrolase: folD (y1110).
Step 3: 5,10-Methenyltetrahydrofolate <=> 10-Formyltetrahydrofolate. 5,10-Methenyltetrahydrofolate + H2O <=> 10-Formyltetrahydrofolate + H+ (R01655, EC 3.5.4.9). Catalysed by methylenetetrahydrofolate dehydrogenase (NADP+) / methenyltetrahydrofolate cyclohydrolase: folD.
Step 4: 10-Formyltetrahydrofolate <=> Tetrahydrofolate. Reaction R00943. No gene is listed for this step.

[Assimilatory sulfate reduction, sulfate => H2S (module M00176, partly present)]
Step 1: Sulfate <=> Adenylyl sulfate. ATP + Sulfate <=> Diphosphate + Adenylyl sulfate (R00529, EC 2.7.7.4). Catalysed by sulfate adenylyltransferase subunit 1: cysN (y0824); sulfate adenylyltransferase subunit 2: cysD (y0823).
Step 2: Adenylyl sulfate <=> 3'-Phosphoadenylyl sulfate. ATP + Adenylyl sulfate <=> ADP + 3'-Phosphoadenylyl sulfate (R00509, EC 2.7.1.25). Catalysed by adenylylsulfate kinase: cysC (y0825).
Step 3: 3'-Phosphoadenylyl sulfate <=> Sulfite. Reaction R02021. No gene is listed for this step.
Step 4: Sulfite <=> Hydrogen sulfide. Hydrogen sulfide + 3 NADP+ + 3 H2O <=> Sulfite + 3 NADPH + 3 H+ (R00858, EC 1.8.1.2). Catalysed by sulfite reductase (NADPH) flavoprotein alpha-component: cysJ (y0818); sulfite reductase (NADPH) hemoprotein beta-component: cysI (y0819).

[Homoprotocatechuate degradation, homoprotocatechuate => 2-oxohept-3-enedioate (module M00533, partly present)]
Step 1: 3,4-Dihydroxyphenylacetate <=> 2-Hydroxy-5-carboxymethylmuconate semialdehyde. 3,4-Dihydroxyphenylacetate + Oxygen <=> 2-Hydroxy-5-carboxymethylmuconate semialdehyde (R03303, EC 1.13.11.15). Catalysed by 3,4-dihydroxyphenylacetate 2,3-dioxygenase: hpaD (y2545).
Step 2: 2-Hydroxy-5-carboxymethylmuconate semialdehyde <=> 5-Carboxymethyl-2-hydroxymuconate. 2-Hydroxy-5-carboxymethylmuconate semialdehyde + NAD+ + H2O <=> 5-Carboxymethyl-2-hydroxymuconate + NADH + H+ (R04418, EC 1.2.1.60). Catalysed by 5-carboxymethyl-2-hydroxymuconic-semialdehyde dehydrogenase: hpaE (y2546).
Step 3: 5-Carboxymethyl-2-hydroxymuconate <=> 5-Carboxy-2-oxohept-3-enedioate (R04379, EC 5.3.3.10). Catalysed by 5-carboxymethyl-2-hydroxymuconate isomerase: hpaF (y2544).
Step 4: 5-Carboxy-2-oxohept-3-enedioate <=> 2-Hydroxyhepta-2,4-dienedioate. Reaction R04380. No gene is listed for this step.
Step 5: 2-Hydroxyhepta-2,4-dienedioate <=> 2-Oxohept-3-enedioate. Reaction R04134. No gene is listed for this step.

[Isoleucine biosynthesis, pyruvate => 2-oxobutanoate (module M00535, partly present)]
Step 1: Pyruvate <=> (R)-2-Methylmalate. Reaction R07399. No gene is listed for this step.
Step 2: (R)-2-Methylmalate <=> 2-Methylmaleate. (R)-2-Methylmalate <=> 2-Methylmaleate + H2O (R03896, EC 4.2.1.35). Catalysed by 3-isopropylmalate/(R)-2-methylmalate dehydratase large subunit: leuC; 3-isopropylmalate/(R)-2-methylmalate dehydratase small subunit: leuD.
Step 3: 2-Methylmaleate <=> D-erythro-3-Methylmalate. 2-Methylmaleate + H2O <=> D-erythro-3-Methylmalate (R03898, EC 4.2.1.35). Catalysed by 3-isopropylmalate/(R)-2-methylmalate dehydratase large subunit: leuC; 3-isopropylmalate/(R)-2-methylmalate dehydratase small subunit: leuD.
Step 4: D-erythro-3-Methylmalate <=> 2-Oxobutanoate. 2-Oxobutanoate + CO2 + NADH + H+ <=> D-erythro-3-Methylmalate + NAD+ (R00994, EC 1.1.1.85). Catalysed by 3-isopropylmalate dehydrogenase: leuB.

[Ascorbate degradation, ascorbate => D-xylulose-5P (module M00550, partly present)]
Step 1: Ascorbate <=> L-Ascorbate 6-phosphate. Protein N(pi)-phospho-L-histidine + Ascorbate <=> Protein histidine + L-Ascorbate 6-phosphate (R07671, EC 2.7.1.194). Catalysed by ascorbate PTS system EIIA or EIIAB component: y1618; ascorbate PTS system EIIB component: y1617; ascorbate PTS system EIIC component: y1615.
Step 2: L-Ascorbate 6-phosphate <=> 3-Dehydro-L-gulonate 6-phosphate. Reaction R07677. No gene is listed for this step.
Step 3: 3-Dehydro-L-gulonate 6-phosphate <=> L-Xylulose 5-phosphate. Reaction R07125. No gene is listed for this step.
Step 4: L-Xylulose 5-phosphate <=> L-Ribulose 5-phosphate. L-Ribulose 5-phosphate <=> L-Xylulose 5-phosphate (R03244, EC 5.1.3.22). Catalysed by L-ribulose-5-phosphate 3-epimerase: sgbU (y0856).
Step 5: L-Ribulose 5-phosphate <=> D-Xylulose 5-phosphate (R05850, EC 5.1.3.4). Catalysed by L-ribulose-5-phosphate 4-epimerase: araD (y0863), araD (y2072).

[Cysteine biosynthesis, methionine => cysteine (module M00609, partly present)]
Step 1: L-Methionine <=> S-Adenosyl-L-methionine. Orthophosphate + Diphosphate + S-Adenosyl-L-methionine <=> ATP + L-Methionine + H2O (R00177, EC 2.5.1.6). Catalysed by S-adenosylmethionine synthetase: metK (y3314).
Step 2: S-Adenosyl-L-methionine <=> S-Adenosyl-L-homocysteine. Reaction R10404. No gene is listed for this step.
Step 3: S-Adenosyl-L-homocysteine <=> S-Ribosyl-L-homocysteine. S-Adenosyl-L-homocysteine + H2O <=> S-Ribosyl-L-homocysteine + Adenine (R00194, EC 3.2.2.9). Catalysed by adenosylhomocysteine nucleosidase: pfs (y0805).
Step 4: S-Ribosyl-L-homocysteine <=> L-Homocysteine. S-Ribosyl-L-homocysteine <=> (S)-4,5-Dihydroxypentane-2,3-dione + L-Homocysteine (R01291, EC 4.4.1.21). Catalysed by S-ribosylhomocysteine lyase: y0888.
Step 5: L-Homocysteine <=> L-Cystathionine. Reaction R10305. No gene is listed for this step.
Step 6: L-Cystathionine <=> L-Cysteine. Reaction R01001. No gene is listed for this step.

[Thiamine salvage pathway, HMP/HET => TMP (module M00899, partly present)]
Step 1: 5-(2-Hydroxyethyl)-4-methylthiazole <=> 4-Methyl-5-(2-phosphooxyethyl)thiazole. Reaction R04448. No gene is listed for this step.
Step 2: New starting compound: 4-Amino-5-hydroxymethyl-2-methylpyrimidine <=> 4-Amino-2-methyl-5-(phosphooxymethyl)pyrimidine. ATP + 4-Amino-5-hydroxymethyl-2-methylpyrimidine <=> ADP + 4-Amino-2-methyl-5-(phosphooxymethyl)pyrimidine (R03471, EC 2.7.1.49). Catalysed by hydroxymethylpyrimidine/phosphomethylpyrimidine kinase: thiD.
Step 3: 4-Amino-2-methyl-5-(phosphooxymethyl)pyrimidine <=> 4-Amino-5-hydroxymethyl-2-methylpyrimidine diphosphate. Reaction R04509 (thiD), as in step 7 of module M00127.
Step 4: 4-Amino-5-hydroxymethyl-2-methylpyrimidine diphosphate + 4-Methyl-5-(2-phosphooxyethyl)thiazole <=> Thiamin monophosphate. 4-Amino-5-hydroxymethyl-2-methylpyrimidine diphosphate + 4-Methyl-5-(2-phosphooxyethyl)thiazole <=> Diphosphate + Thiamin monophosphate (R03223, EC 2.5.1.3). Catalysed by thiamine-phosphate pyrophosphorylase: thiE.

[C10-C20 isoprenoid biosynthesis, bacteria (module M00364, partly present)]
Step 1: Dimethylallyl diphosphate + Isopentenyl diphosphate <=> Geranyl diphosphate. Dimethylallyl diphosphate + Isopentenyl diphosphate <=> Diphosphate + Geranyl diphosphate (R01658, EC 2.5.1.1). Catalysed by farnesyl diphosphate synthase: ispA (y1009).
Step 2: Geranyl diphosphate + Isopentenyl diphosphate <=> trans,trans-Farnesyl diphosphate. Geranyl diphosphate + Isopentenyl diphosphate <=> Diphosphate + trans,trans-Farnesyl diphosphate (R02003, EC 2.5.1.10). Catalysed by farnesyl diphosphate synthase: ispA.
Step 3: trans,trans-Farnesyl diphosphate + Isopentenyl diphosphate <=> Geranylgeranyl diphosphate. Reaction R02061. No gene is listed for this step.

[Dissimilatory nitrate reduction, nitrate => ammonia (module M00530, partly present)]
Step 1: Nitrate <=> Nitrite. Nitrite + Acceptor + H2O <=> Nitrate + Reduced acceptor (R00798, EC 1.7.99.-). Catalysed by nitrate reductase (cytochrome), electron transfer subunit: napB (y1446).
Step 2: Nitrite <=> Ammonia. Ammonia + 3 NAD+ + 2 H2O <=> Nitrite + 3 NADH + 3 H+ (R00787, EC 1.7.1.15). Catalysed by nitrite reductase (NADH) large subunit: nirB (y3945); nitrite reductase (NADH) small subunit: nirD (y3944).

[Staphylopine biosynthesis, L-histidine => staphylopine (module M00949, partly present)]
Step 1: L-Histidine <=> D-Histidine. Reaction R12313. No gene is listed for this step.
Step 2: D-Histidine <=> (2S)-2-Amino-4-{[(1R)-1-carboxy-2-(1H-imidazol-4-yl)ethyl]amino}butanoate. S-Adenosyl-L-methionine + D-Histidine <=> (2S)-2-Amino-4-{[(1R)-1-carboxy-2-(1H-imidazol-4-yl)ethyl]amino}butanoate + 5'-Methylthioadenosine (R12341, EC 2.5.1.152). Catalysed by histidine 2-aminobutanoyltransferase: y2836.
Step 3: (2S)-2-Amino-4-{[(1R)-1-carboxy-2-(1H-imidazol-4-yl)ethyl]amino}butanoate <=> Staphylopine. Staphylopine + NADP+ + H2O <=> (2S)-2-Amino-4-{[(1R)-1-carboxy-2-(1H-imidazol-4-yl)ethyl]amino}butanoate + Pyruvate + NADPH + H+ (R12237, EC 1.5.1.52). Catalysed by staphylopine/pseudopaline/yersinopine dehydrogenase: y2835.

[Guanine ribonucleotide degradation, GMP => Urate (module M00959, partly present)]
Step 1: GMP <=> Guanosine. GMP + H2O <=> Guanosine + Orthophosphate (R01227, EC 3.1.3.5, 3.1.3.-). Catalysed by 5'-nucleotidase: nagD; 5'/3'-nucleotidase: surE; GMP/IMP 5'-nucleotidase: y3921.
Step 2: Guanosine <=> Guanine. Guanosine + Orthophosphate <=> Guanine + alpha-D-Ribose 1-phosphate (R02147, EC 2.4.2.1). Catalysed by purine-nucleoside phosphorylase: deoD; purine-nucleoside/S-methyl-5'-thioadenosine phosphorylase / adenosine deaminase: y0913; purine/pyrimidine-nucleoside phosphorylase: y0973.
Step 3: Guanine <=> Xanthine. Reaction R01676. No gene is listed for this step.
Step 4: Xanthine <=> Urate. Reaction R02103 or R02107. No gene is listed for this step.

[GDP-DDmanHep biosynthesis, sedoheptulose-7P => GDP-DDmanHep (module M01028, partly present)]
Step 1: Sedoheptulose 7-phosphate <=> D-glycero-alpha-D-manno-Heptose 7-phosphate (R09769, EC 5.3.1.28). Catalysed by D-sedoheptulose 7-phosphate isomerase: gmhA.
Step 2: D-glycero-alpha-D-manno-Heptose 7-phosphate <=> D-glycero-alpha-D-manno-Heptose 1,7-bisphosphate. Reaction R09770. No gene is listed for this step.
Step 3: D-glycero-alpha-D-manno-Heptose 1,7-bisphosphate <=> D-glycero-alpha-D-manno-Heptose 1-phosphate. D-glycero-alpha-D-manno-Heptose 1,7-bisphosphate + H2O <=> D-glycero-alpha-D-manno-Heptose 1-phosphate + Orthophosphate (R09771, EC 3.1.3.83). Catalysed by D-glycero-D-manno-heptose 1,7-bisphosphate phosphatase: y3103.
Step 4: D-glycero-alpha-D-manno-Heptose 1-phosphate <=> GDP-D-glycero-alpha-D-manno-heptose. Reaction R09772. No gene is listed for this step.

[Further reactions]
- 3-Hydroxypropionyl-CoA <=> Propenoyl-CoA. 3-Hydroxypropionyl-CoA <=> Propenoyl-CoA + H2O (R03045, EC 4.2.1.17). Catalysed by 3-hydroxyacyl-CoA dehydrogenase / enoyl-CoA hydratase / 3-hydroxybutyryl-CoA epimerase: y1580; 3-hydroxyacyl-CoA dehydrogenase / enoyl-CoA hydratase / 3-hydroxybutyryl-CoA epimerase / enoyl-CoA isomerase: fadB.
- Propenoyl-CoA <=> Propanoyl-CoA. Propanoyl-CoA + NADP+ <=> Propenoyl-CoA + NADPH + H+ (R00919, EC 1.3.1.-). Catalysed by acrylyl-CoA reductase (NADPH): y0204.
- (3S)-Citramalyl-CoA <=> Acetyl-CoA + Pyruvate (R00237, EC 4.1.3.25). Catalysed by (S)-citramalyl-CoA lyase: y2383.
- 2-Hydroxymuconate <=> gamma-Oxalocrotonate (R03966, EC 5.3.2.6). Catalysed by 4-oxalocrotonate tautomerase: y3839.
- Acetaldehyde <=> Acetyl-CoA. Acetaldehyde + CoA + NAD+ <=> Acetyl-CoA + NADH + H+ (R00228, EC 1.2.1.10). Catalysed by acetaldehyde dehydrogenase / alcohol dehydrogenase: adhE (y2023).
- 2-Hydroxy-5-methyl-cis,cis-muconate <=> 2-Oxo-5-methyl-cis-muconate (R05389, EC 5.3.2.6). Catalysed by 4-oxalocrotonate tautomerase: y3839.
- 3-Oxo-OPC8-CoA <=> OPC6-CoA. OPC6-CoA + Acetyl-CoA <=> CoA + 3-Oxo-OPC8-CoA (R07891, EC 2.3.1.16). Catalysed by acetyl-CoA acyltransferase: fadA, y1579.
- 3-Oxo-OPC6-CoA <=> OPC4-CoA. OPC4-CoA + Acetyl-CoA <=> CoA + 3-Oxo-OPC6-CoA (R07895, EC 2.3.1.16). Catalysed by acetyl-CoA acyltransferase: fadA, y1579.
- 3-Oxo-OPC4-CoA <=> (+)-7-Isojasmonic acid CoA. (+)-7-Isojasmonic acid CoA + Acetyl-CoA <=> CoA + 3-Oxo-OPC4-CoA (R07899, EC 2.3.1.16). Catalysed by acetyl-CoA acyltransferase: fadA, y1579.
- 2-Oxoglutarate <=> L-Glutamate. L-Glutamate + NADP+ + H2O <=> 2-Oxoglutarate + Ammonia + NADPH + H+ (R00248, EC 1.4.1.13, 1.4.1.4). Catalysed by glutamate dehydrogenase (NADP+): gdhA (y3858); glutamate synthase (NADPH) large chain: gltB (y0128); glutamate synthase (NADPH) small chain: gltD (y0129).
- 5'-Methylthioadenosine <=> 5-Methylthio-D-ribose. 5'-Methylthioadenosine + H2O <=> Adenine + 5-Methylthio-D-ribose (R01401, EC 3.2.2.9). Catalysed by adenosylhomocysteine nucleosidase: pfs.
- 5'-Methylthioadenosine <=> S-Methyl-5-thio-D-ribose 1-phosphate. 5'-Methylthioadenosine + Orthophosphate <=> Adenine + S-Methyl-5-thio-D-ribose 1-phosphate (R01402, EC 2.4.2.28). Catalysed by purine-nucleoside/S-methyl-5'-thioadenosine phosphorylase / adenosine deaminase: y0913.
- 4-Methylthio-2-oxobutanoic acid <=> L-Methionine. 4-Methylthio-2-oxobutanoic acid + L-Glutamate <=> L-Methionine + 2-Oxoglutarate (R07396, EC 2.6.1.57). Catalysed by aromatic-amino-acid transaminase: tyrB.
- Acetoacetyl-CoA + Acetyl-CoA <=> (S)-3-Hydroxy-3-methylglutaryl-CoA. (S)-3-Hydroxy-3-methylglutaryl-CoA + CoA <=> Acetyl-CoA + H2O + Acetoacetyl-CoA (R01978, EC 2.3.3.10). Catalysed by hydroxymethylglutaryl-CoA synthase: pksG (y2712).
- trans-Anhydromevalonate 5-phosphate <=> Isopentenyl phosphate. trans-Anhydromevalonate 5-phosphate <=> Isopentenyl phosphate + CO2 (R12895, EC 4.1.1.126). Catalysed by flavin prenyltransferase: ubiX.
- 5-Oxopentanoate <=> Glutarate. 5-Oxopentanoate + NAD+ + H2O <=> Glutarate + NADH + H+ (R02401, EC 1.2.1.20). Catalysed by succinate-semialdehyde dehydrogenase / glutarate-semialdehyde dehydrogenase: gabD.
- L-Lysine <=> D-Lysine (R00460, EC 5.1.1.10). Catalysed by amino-acid racemase: y1592; amino-acid racemase: y1849.
- L-2-Aminoadipate <=> 2-Oxoadipate. L-2-Aminoadipate + 2-Oxoglutarate <=> 2-Oxoadipate + L-Glutamate (R01939, EC 2.6.1.39). Catalysed by 2-aminoadipate transaminase: y2375.
- 2-Oxoadipate <=> (R)-2-Hydroxyglutarate. 2-Oxoadipate + Oxygen <=> (R)-2-Hydroxyglutarate + CO2 (R13011, EC 1.13.11.93). Catalysed by 2-oxoadipate dioxygenase/decarboxylase: y2775.
- (R)-2-Hydroxyglutarate <=> 2-Oxoglutarate (R13036, EC 1.1.-.-). Catalysed by (R)-2-hydroxyglutarate dehydrogenase: y1932.
- Hydrogenobyrinate a,c diamide <=> Cob(II)yrinate a,c diamide. Hydrogenobyrinate a,c diamide + Cobalt ion + ATP + H2O <=> Cob(II)yrinate a,c diamide + Orthophosphate + ADP + H+ (R05227, EC 6.6.1.2). Catalysed by cobaltochelatase CobS: cobS (cobS.pl).
- Hydroxypyruvate <=> D-Glycerate. D-Glycerate + NAD+ <=> Hydroxypyruvate + NADH + H+ (R01388, EC 1.1.1.81). Catalysed by glyoxylate/hydroxypyruvate/2-ketogluconate reductase: y4096.
- D-Glycerate <=> 2-Phospho-D-glycerate. D-Glycerate + ATP <=> 2-Phospho-D-glycerate + ADP (R08572, EC 2.7.1.165). Catalysed by glycerate 2-kinase: y3849.
- 2-Phosphoglycolate <=> Glycolate. 2-Phosphoglycolate + H2O <=> Glycolate + Orthophosphate (R01334, EC 3.1.3.18). Catalysed by phosphoglycolate phosphatase: gph (y3939).
- Glyoxylate + L-Glutamate <=> 2-Oxoglutarate + Glycine. Glycine + 2-Oxoglutarate <=> Glyoxylate + L-Glutamate (R00372, EC 2.6.1.-). Catalysed by 2-aminoadipate transaminase: y2375.
- Glyoxylate <=> Glycine. L-Alanine + Glyoxylate <=> Pyruvate + Glycine (R00369, EC 2.6.1.-). Catalysed by 2-aminoadipate transaminase: y2375.
- Hydroxypyruvate <=> D-Glycerate. D-Glycerate + NADP+ <=> Hydroxypyruvate + NADPH + H+ (R01392, EC 1.1.1.79, 1.1.1.81). Catalysed by glyoxylate/hydroxypyruvate/2-ketogluconate reductase: y4096.
- Uridine <=> alpha-D-Ribose 1-phosphate. Uridine + Orthophosphate <=> Uracil + alpha-D-Ribose 1-phosphate (R01876, EC 2.4.2.2, 2.4.2.3). Catalysed by uridine phosphorylase: udp (y0444); purine/pyrimidine-nucleoside phosphorylase: y0973.
- D-Xylulose <=> D-Xylulose 5-phosphate. ATP + D-Xylulose <=> ADP + D-Xylulose 5-phosphate (R01639, EC 2.7.1.17). Catalysed by xylulokinase: y2893, xylB (y4058).
- Cob(II)yrinate a,c diamide <=> Adenosyl cobyrinate a,c diamide. 2 ATP + 2 Cob(II)yrinate a,c diamide + [Reduced NADPH---hemoprotein reductase] <=> 2 Triphosphate + 2 Adenosyl cobyrinate a,c diamide + [Oxidized NADPH---hemoprotein reductase] (R12184, EC 2.5.1.17). Catalysed by cob(I)alamin adenosyltransferase: btuR (y2055).
- 5-Carboxy-2-pentenoyl-CoA <=> (3S)-3-Hydroxyadipyl-CoA. 5-Carboxy-2-pentenoyl-CoA + H2O <=> (3S)-3-Hydroxyadipyl-CoA (R06942, EC 4.2.1.17). Catalysed by 3-hydroxyacyl-CoA dehydrogenase / enoyl-CoA hydratase / 3-hydroxybutyryl-CoA epimerase: y1580; 3-hydroxyacyl-CoA dehydrogenase / enoyl-CoA hydratase / 3-hydroxybutyryl-CoA epimerase / enoyl-CoA isomerase: fadB.
- (3S)-3-Hydroxyadipyl-CoA <=> 3-Oxoadipyl-CoA. (3S)-3-Hydroxyadipyl-CoA + NAD+ <=> 3-Oxoadipyl-CoA + NADH + H+ (R06941, EC 1.1.1.35). Catalysed by 3-hydroxyacyl-CoA dehydrogenase / enoyl-CoA hydratase / 3-hydroxybutyryl-CoA epimerase: y1580; 3-hydroxyacyl-CoA dehydrogenase / enoyl-CoA hydratase / 3-hydroxybutyryl-CoA epimerase / enoyl-CoA isomerase: fadB.
- 3-Oxoadipyl-CoA <=> Succinyl-CoA. Succinyl-CoA + Acetyl-CoA <=> CoA + 3-Oxoadipyl-CoA (R00829, EC 2.3.1.16). Catalysed by acetyl-CoA acyltransferase: fadA, y1579.
- 3,4-Dihydroxy-L-phenylalanine <=> 4,5-seco-Dopa. 3,4-Dihydroxy-L-phenylalanine + Oxygen <=> 4,5-seco-Dopa (R08836, EC 1.13.11.-). Catalysed by 4,5-DOPA dioxygenase extradiol: y3519.
- Coproporphyrin III <=> Fe-coproporphyrin III. Fe-coproporphyrin III + 2 H+ <=> Coproporphyrin III + Fe2+ (R11329, EC 4.99.1.9). Catalysed by protoporphyrin/coproporphyrin ferrochelatase: hemH.
- L-Leucine <=> 4-Methyl-2-oxopentanoate. L-Leucine + 2-Oxoglutarate <=> 4-Methyl-2-oxopentanoate + L-Glutamate (R01090, EC 2.6.1.42). Catalysed by branched-chain amino acid aminotransferase: ilvE.
- Oxaloacetate <=> L-Aspartate. L-Aspartate + 2-Oxoglutarate <=> Oxaloacetate + L-Glutamate (R00355, EC 2.6.1.1). Catalysed by aspartate aminotransferase: aspC.
- Pyruvate <=> L-Alanine. L-Alanine + 2-Oxoglutarate <=> Pyruvate + L-Glutamate (R00258, EC 2.6.1.2). Catalysed by alanine-synthesizing transaminase: y1628.
- N-Acetyl-L-citrulline <=> L-Citrulline. N-Acetyl-L-citrulline + H2O <=> Acetate + L-Citrulline (R09107, EC 3.5.1.16). Catalysed by acetylornithine deacetylase: argE.
- Anthraniloyl-CoA <=> 2-Methylquinolin-4-ol. Anthraniloyl-CoA + 2 Malonyl-CoA <=> 2-Methylquinolin-4-ol + 3 CO2 + 3 CoA (R12049, EC 2.3.1.-). Catalysed by acyl carrier protein: acpP (y1759).
- Indoleglycerol phosphate <=> Indole. Indoleglycerol phosphate <=> Indole + D-Glyceraldehyde 3-phosphate (R02340, EC 4.2.1.20). Catalysed by tryptophan synthase alpha chain: trpA; tryptophan synthase beta chain: trpB.
- Acetate <=> Acetyl-CoA. ATP + Acetate + CoA <=> AMP + Diphosphate + Acetyl-CoA (R00235, EC 6.2.1.1). Catalysed by acetyl-CoA synthetase: acs (y0510).
- CO2 <=> Formate. CO2 + Hydrogen <=> Formate (R12754, EC 1.17.98.5). Catalysed by formate dehydrogenase (hydrogenase) / hydrogen-dependent carbon dioxide reductase: fdhF (y0601).
- 5,10-Methylenetetrahydrofolate <=> 5-Methyltetrahydrofolate. 5-Methyltetrahydrofolate + NAD+ <=> 5,10-Methylenetetrahydrofolate + NADH + H+ (R07168, EC 1.5.1.54). Catalysed by methylenetetrahydrofolate reductase (NADH): metF (y0304), y0548.
- Thiamin monophosphate <=> Thiamine. Thiamin monophosphate + H2O <=> Thiamine + Orthophosphate (R02135, EC 3.1.3.1, 3.1.3.100). Catalysed by alkaline phosphatase: phoA; ribosome biogenesis GTPase / thiamine phosphate phosphatase: y0622.
- L-Tryptophan <=> Tryptamine. L-Tryptophan <=> Tryptamine + CO2 (R00685, EC 4.1.1.105, 4.1.1.28). Catalysed by aromatic-L-amino-acid/L-tryptophan decarboxylase: dcd (y2996).
- (S)-Allantoin <=> Allantoate. (S)-Allantoin + H2O <=> Allantoate (R02425, EC 3.5.2.5). Catalysed by allantoinase: y1218.
- L-Threonine <=> 2-Oxobutanoate. L-Threonine <=> 2-Oxobutanoate + Ammonia (R00996, EC 4.3.1.19). Catalysed by threonine dehydratase: ilvA (y0339), tdcB (y4105).
- 7,8-Dihydroneopterin 3'-triphosphate <=> 6-Pyruvoyltetrahydropterin. 7,8-Dihydroneopterin 3'-triphosphate <=> 6-Pyruvoyltetrahydropterin + Triphosphate (R04286, EC 4.2.3.12). Catalysed by 6-pyruvoyltetrahydropterin/6-carboxytetrahydropterin synthase: y0817.
- N-Acetyl-D-mannosamine <=> N-Acetyl-D-mannosamine 6-phosphate. ATP + N-Acetyl-D-mannosamine <=> ADP + N-Acetyl-D-mannosamine 6-phosphate (R02705, EC 2.7.1.60). Catalysed by N-acylmannosamine kinase: y1461.
- L-Tyrosine <=> Tyramine. L-Tyrosine <=> Tyramine + CO2 (R00736, EC 4.1.1.28). Catalysed by aromatic-L-amino-acid/L-tryptophan decarboxylase: dcd.
- Ammonia <=> L-Glutamine. ATP + L-Glutamate + Ammonia <=> ADP + Orthophosphate + L-Glutamine (R00253, EC 6.3.1.2). Catalysed by glutamine synthetase: glnA (y3804).
- (2R)-3-Sulfolactate <=> 3-Sulfopyruvate. (2R)-3-Sulfolactate + NAD+ <=> 3-Sulfopyruvate + NADH + H+ (R07136, EC 1.1.1.37). Catalysed by malate dehydrogenase: mdh.
- 3-Oxopropanoate <=> Acetyl-CoA. 3-Oxopropanoate + CoA + NAD+ <=> Acetyl-CoA + CO2 + NADH + H+ (R00705, EC 1.2.1.18, 1.2.1.27). Catalysed by malonate-semialdehyde dehydrogenase (acetylating) / methylmalonate-semialdehyde dehydrogenase: y1146.
- 3-Oxopropanoate <=> Acetyl-CoA. 3-Oxopropanoate + CoA + NADP+ <=> Acetyl-CoA + CO2 + NADPH + H+ (R00706, EC 1.2.1.18). Catalysed by malonate-semialdehyde dehydrogenase (acetylating) / methylmalonate-semialdehyde dehydrogenase: y1146.
- Reduced FMN <=> FMN. Reduced FMN + NAD+ <=> FMN + NADH + H+ (R05705, EC 1.5.1.36, 1.5.1.41). Catalysed by flavin reductase (NADH): y2538; NAD(P)H-flavin reductase: ubiB (y0462).
- 1-Dephospho-KDO2-lipid A <=> 1-PEtN-KDO2-lipid A. Phosphatidylethanolamine + 1-Dephospho-KDO2-lipid A <=> Diacylglycerol + 1-PEtN-KDO2-lipid A (R12202, EC 2.7.8.43). Catalysed by lipid A ethanolaminephosphotransferase: y1960.
- L-Serine <=> Pyruvate. L-Serine <=> Pyruvate + Ammonia (R00220, EC 4.3.1.17, 4.3.1.19). Catalysed by L-serine dehydratase: sdaA (y2537); threonine dehydratase: ilvA, tdcB.
- 8-Amino-7-(carboxyamino)nonanoate <=> Dethiobiotin. 8-Amino-7-(carboxyamino)nonanoate + ATP <=> Dethiobiotin + ADP + Orthophosphate (R12934, EC 6.3.3.3). Catalysed by dethiobiotin synthetase: y2111, bioD.
- Decaprenol phosphate + UDP-N-acetyl-D-glucosamine <=> GlcNAc-pyrophosphoryldecaprenol. UDP-N-acetyl-D-glucosamine + Decaprenol phosphate <=> UMP + GlcNAc-pyrophosphoryldecaprenol (R12075, EC 2.7.8.35). Catalysed by UDP-GlcNAc:undecaprenyl-phosphate/decaprenyl-phosphate GlcNAc-1-phosphate transferase: rfe (y0362).
- 1D-myo-Inositol 3-phosphate <=> myo-Inositol. 1D-myo-Inositol 3-phosphate + H2O <=> myo-Inositol + Orthophosphate (R01187, EC 3.1.3.25). Catalysed by myo-inositol-1(or 4)-monophosphatase: suhB (y1331).
- 5-Hydroxy-L-tryptophan <=> Serotonin. 5-Hydroxy-L-tryptophan <=> Serotonin + CO2 (R02701, EC 4.1.1.28). Catalysed by aromatic-L-amino-acid/L-tryptophan decarboxylase: dcd.
- 3,4-Dihydroxy-L-phenylalanine <=> Dopamine. 3,4-Dihydroxy-L-phenylalanine <=> Dopamine + CO2 (R02080, EC 4.1.1.28). Catalysed by aromatic-L-amino-acid/L-tryptophan decarboxylase: dcd.
- 6-Phospho-D-gluconate <=> 2-Dehydro-3-deoxy-6-phospho-D-gluconate. 6-Phospho-D-gluconate <=> 2-Dehydro-3-deoxy-6-phospho-D-gluconate + H2O (R02036, EC 4.2.1.12). Catalysed by phosphogluconate dehydratase: edd (y1654).
- (S)-Malate <=> Pyruvate + CO2. (S)-Malate + NADP+ <=> Pyruvate + CO2 + NADPH + H+ (R00216, EC 1.1.1.40). Catalysed by malate dehydrogenase (oxaloacetate-decarboxylating)(NADP+): y1449.
- UDP-alpha-D-galactose <=> UDP-glucose. UDP-glucose <=> UDP-alpha-D-galactose (R00291, EC 5.1.3.2). Catalysed by UDP-glucose 4-epimerase: galE (y3043).
- sn-Glycerol 3-phosphate <=> 1-Acyl-sn-glycerol 3-phosphate. sn-Glycerol 3-phosphate + Acyl-CoA <=> 1-Acyl-sn-glycerol 3-phosphate + CoA (R00851, EC 2.3.1.15). Catalysed by glycerol-3-phosphate O-acyltransferase: plsB (y0570).
- 1-Acyl-sn-glycerol 3-phosphate <=> Phosphatidate. Phosphatidate + CoA <=> 1-Acyl-sn-glycerol 3-phosphate + Acyl-CoA (R02241, EC 2.3.1.51). Catalysed by 1-acyl-sn-glycerol-3-phosphate acyltransferase: plsC (y3506).
- (S)-1-Pyrroline-5-carboxylate <=> L-Proline. L-Proline + NAD+ <=> (S)-1-Pyrroline-5-carboxylate + NADH + H+ (R01248, EC 1.5.1.2). Catalysed by pyrroline-5-carboxylate reductase: proC.
- 1,6-Anhydro-N-acetyl-beta-muramate <=> N-Acetylmuramic acid 6-phosphate. ATP + 1,6-Anhydro-N-acetyl-beta-muramate + H2O <=> ADP + N-Acetylmuramic acid 6-phosphate (R12755, EC 2.7.1.170). Catalysed by anhydro-N-acetylmuramic acid kinase: y1963.
- Prephenate <=> L-Arogenate. Oxaloacetate + L-Arogenate <=> L-Aspartate + Prephenate (R01731, EC 2.6.1.57). Catalysed by aromatic-amino-acid transaminase: tyrB.
- alpha-D-Glucose 6-phosphate <=> D-Glucose 1-phosphate. D-Glucose 1-phosphate <=> alpha-D-Glucose 6-phosphate (R00959, EC 5.4.2.2). Catalysed by phosphoglucomutase: pgm.
- Pectin <=> Pectate. Pectin + n H2O <=> n Methanol + Pectate (R02362, EC 3.1.1.11). Catalysed by pectinesterase: y3757.
- L-Ornithine <=> D-Ornithine (R00672, EC 5.1.1.10). Catalysed by amino-acid racemase: y1592; amino-acid racemase: y1849.
- L-Arogenate <=> L-Phenylalanine. L-Arogenate <=> L-Phenylalanine + H2O + CO2 (R00691, EC 4.2.1.51, 4.2.1.91). Catalysed by cyclohexadienyl dehydratase: y0847.
- N-Acetyl-D-glucosamine <=> N-Acetyl-D-glucosamine 6-phosphate. ATP + N-Acetyl-D-glucosamine <=> ADP + N-Acetyl-D-glucosamine 6-phosphate (R01201, EC 2.7.1.59). Catalysed by N-acetylglucosamine kinase: y1788.
- L-Ornithine <=> Putrescine. L-Ornithine <=> Putrescine + CO2 (R00670, EC 4.1.1.17). Catalysed by ornithine decarboxylase: speC (y3347).
- N-Acylsphingosine <=> Glucosylceramide. UDP-glucose + N-Acylsphingosine <=> UDP + Glucosylceramide (R01497, EC 2.4.1.80). Catalysed by ceramide glucosyltransferase: y2328.
- GDP-4-dehydro-6-deoxy-D-mannose <=> GDP-L-fucose. GDP-L-fucose + NADP+ <=> GDP-4-dehydro-6-deoxy-D-mannose + NADPH + H+ (R05692, EC 1.1.1.271). Catalysed by GDP-L-fucose synthase: wcaG (y1080).
- Hexadecanoic acid <=> Palmitoyl-CoA. ATP + Hexadecanoic acid + CoA <=> AMP + Palmitoyl-CoA + Diphosphate (R01280, EC 6.2.1.3). Catalysed by long-chain-fatty-acid---CoA ligase: fadD (y2236), y3641.
- Ubiquinone + NADH + H+ => Ubiquinol + NAD+. Ubiquinone + NADH + H+ + 4 H+ <=> Ubiquinol + NAD+ + 4 H+ (R11945, EC 7.1.1.2). Catalysed by NADH-quinone oxidoreductase subunit A: nuoA (y1630); NADH-quinone oxidoreductase subunit B: nuoB (y1631); NADH-quinone oxidoreductase subunit E: nuoE (y1633); NADH-quinone oxidoreductase subunit F: nuoF (y1634); NADH-quinone oxidoreductase subunit G: nuoG (y1635); NADH-quinone oxidoreductase subunit H: nuoH (y1636); NADH-quinone oxidoreductase subunit I: nuoI (y1637); NADH-quinone oxidoreductase subunit J: nuoJ (y1638); NADH-quinone oxidoreductase subunit K: nuoK (y1639); NADH-quinone oxidoreductase subunit L: nuoL (y1640); NADH-quinone oxidoreductase subunit M: nuoM (y1641); NADH-quinone oxidoreductase subunit N: nuoN (y1642); NADH-quinone oxidoreductase subunit C/D: nuoC (y1632).
- D-Ribose 5-phosphate <=> 5-Phospho-alpha-D-ribose 1-diphosphate. ATP + D-Ribose 5-phosphate <=> AMP + 5-Phospho-alpha-D-ribose 1-diphosphate (R01049, EC 2.7.6.1). Catalysed by ribose-phosphate pyrophosphokinase: prsA (y2295).
- 2-Oxoadipate <=> Glutaryl-CoA. 2-Oxoadipate + CoA + NAD+ <=> Glutaryl-CoA + CO2 + NADH + H+ (R01933, EC 1.2.1.-). Catalysed by dihydrolipoyl dehydrogenase: y0318, lpdA; 2-oxoglutarate dehydrogenase E2 component (dihydrolipoamide succinyltransferase): sucB.
- Malonyl-[acyl-carrier protein] + Hexadecanoyl-[acp] <=> 3-Oxostearoyl-[acp]. Hexadecanoyl-[acp] + Malonyl-[acyl-carrier protein] <=> 3-Oxostearoyl-[acp] + Acyl-carrier protein + CO2 (R07762, EC 2.3.1.179, 2.3.1.41). Catalysed by 3-oxoacyl-[acyl-carrier-protein] synthase I: fabB, fabF; 3-oxoacyl-[acyl-carrier-protein] synthase II: fabF.
- 3-Oxostearoyl-[acp] <=> (3R)-3-Hydroxyoctadecanoyl-[acyl-carrier protein]. 3-Oxostearoyl-[acp] + NADPH + H+ <=> (3R)-3-Hydroxyoctadecanoyl-[acyl-carrier protein] + NADP+ (R07763, EC 1.1.1.100). Catalysed by 3-oxoacyl-[acyl-carrier protein] reductase: fabG.
- (3R)-3-Hydroxyoctadecanoyl-[acyl-carrier protein] <=> (2E)-Octadecenoyl-[acp]. (3R)-3-Hydroxyoctadecanoyl-[acyl-carrier protein] <=> (2E)-Octadecenoyl-[acp] + H2O (R07764, EC 2.3.1.-, 4.2.1.-). Catalysed by 3-hydroxyacyl-[acyl-carrier-protein] dehydratase: fabZ.
- Octanoic acid <=> [Lipoyl-carrier protein E2]-N6-octanoyl-L-lysine. ATP + Octanoic acid + Lipoyl-carrier protein E2 <=> [Lipoyl-carrier protein E2]-N6-octanoyl-L-lysine + AMP + Diphosphate (R12429, EC 6.3.1.20). Catalysed by lipoate---protein ligase: lplA (y1926).
- Retinol <=> Retinal. Retinol + NAD+ <=> Retinal + NADH + H+ (R02124, EC 1.1.1.1). Catalysed by S-(hydroxymethyl)glutathione dehydrogenase / alcohol dehydrogenase: adhC (y2667).
- CoA <=> Acyl-carrier protein. CoA + Apo-[acyl-carrier protein] <=> Adenosine 3',5'-bisphosphate + Acyl-carrier protein (R01625, EC 2.7.8.7). Catalysed by holo-[acyl-carrier protein] synthase: acpS (y1301); enterobactin synthetase component D / holo-[acyl-carrier protein] synthase: ybtD (y2584).
